One subsystem of target_model_Cluster03_t1pks_t3pks_nrps (kaist-sbml/gem), a genome-scale metabolic model of an organism or community that the file does not name: 11 reactions and 14 genes.

- H+ + 5-hydroxy-L-tryptophan zwitterion <=> CO2 + serotonin in the cytoplasm. 5-Hydroxy-L-tryptophan decarboxy-lyase, encoded by SVEN_RS03080.
- O2 + L-Tryptophan <=> CO2 + H2O + indole-3-acetamide in the cytoplasm. L-tryptophan:oxygen 2-oxidoreductase (decarboxylating), encoded by SVEN_RS05105.
- H2O + indole-3-acetamide <=> Ammonium + (indol-3-yl)acetate in the cytoplasm. Indole-3-acetamide amidohydrolase, encoded by SVEN_RS28565.
- indole-3-acetaldehyde + H2O + Nicotinamide adenine dinucleotide <=> Nicotinamide adenine dinucleotide - reduced + 2 H+ + (indol-3-yl)acetate in the cytoplasm. Indole-3-acetaldehyde:NAD+ oxidoreductase, encoded by SVEN_RS17835.
- N-Formylanthranilate + H2O <=> H+ + Formate + Anthranilate in the cytoplasm. N-Formylanthranilate amidohydrolase, encoded by SVEN_RS21005.
- L-Kynurenine + Formate + H+ <=> L-Formylkynurenine + H2O in the cytoplasm. N-Formyl-L-kynurenine amidohydrolase, encoded by SVEN_RS21005.
- H2O + 5-hydroxy-N-formylkynurenine <=> 5-hydroxy-L-kynurenine + H+ + Formate in the cytoplasm. Aryl-formylamine amidohydrolase, encoded by SVEN_RS21005.
- 5-hydroxy-L-kynurenine + H+ <=> 5-hydroxykynurenamine + CO2 in the cytoplasm. 5-Hydroxykynurenamine decarboxy-lyase, encoded by SVEN_RS03080.
- H+ + L-Tryptophan <=> CO2 + tryptaminium in the cytoplasm. L-Tryptophan decarboxy-lyase, encoded by SVEN_RS03080.
- aminocarboxymuconate semialdehyde + H+ <=> CO2 + 2-aminomuconic 6-semialdehyde in the cytoplasm. 2-Amino-3-carboxymuconate semialdehyde carboxy-lyase, encoded by SVEN_RS15310 or SVEN_RS18650 or SVEN_RS00290 or SVEN_RS31600 or SVEN_RS14705 or SVEN_RS20985 or SVEN_RS07205 or SVEN_RS07200 or SVEN_RS07660.
- Nicotinamide adenine dinucleotide - reduced + 2 H+ + (5-hydroxyindol-3-yl)acetate <=> (5-hydroxyindol-3-yl)acetaldehyde + H2O + Nicotinamide adenine dinucleotide in the cytoplasm. 5-Hydroxyindoleacetaldehyde:NAD+ oxidoreductase, encoded by SVEN_RS17835.

Subsystem: Tryptophan metabolism